Atrazine degradation in Coxiella burnetii (strain RSA 331 / Henzerling II)
Subsystem of Path2Models BMID000000140478, a genome-scale metabolic model of Coxiella burnetii (strain RSA 331 / Henzerling II). It holds 2 reactions and 1 gene.
The model assigns no subsystems; reactions are grouped by the KEGG pathway of their KEGG reaction, so a group may be only a fragment of its pathway. Arrows are two-way because the pipeline did not curate directions.

- H2O + deisopropylatrazine <=> H(+) + Cl(-) + 4-amino-6-(ethylamino)-1,3,5-triazin-2-ol in the intracellular. R05572 (EC 3.8.1.-), encoded by MetaCyc_GI0X_639_MONOMER.
- H(+) + H2O + 4-amino-6-(ethylamino)-1,3,5-triazin-2-ol <=> NH4(+) + N-ethylammelide in the intracellular. Deisopropylhydroxyatrazine aminohydrolase (EC 3.5.99.-), no gene assigned.